Butanoate metabolism - Rhodococcus sp. ZPP
KEGG pathway rhzp00650
Organism: Rhodococcus sp. ZPP (Prokaryotes > Bacteria > Actinomycetota > Rhodococcus)
Projected from a reference pathway through KEGG orthologs, so not all of it need apply to this organism.
Only part of this genome's gene assignments is listed here.
Class: Metabolism > Carbohydrate metabolism

Reactions:
- Acetyl-CoA <=> Acetoacetyl-CoA. 2 Acetyl-CoA <=> CoA + Acetoacetyl-CoA (R00238, EC 2.3.1.9). Catalysed by acetyl-CoA C-acetyltransferase: HYG77_20865, HYG77_24445.
- 4-Aminobutanoate <=> Succinate semialdehyde. 4-Aminobutanoate + 2-Oxoglutarate <=> Succinate semialdehyde + L-Glutamate (R01648, EC 2.6.1.19). Catalysed by 4-aminobutyrate aminotransferase / (S)-3-amino-2-methylpropionate transaminase / 5-aminovalerate transaminase: gabT (HYG77_23385).
- Acetoacetate <=> Acetoacetyl-CoA. Succinyl-CoA + Acetoacetate <=> Succinate + Acetoacetyl-CoA (R00410, EC 2.8.3.5). Catalysed by 3-oxoacid CoA-transferase subunit B: HYG77_04400.
- Acetoacetate => Acetoacetyl-CoA. ATP + Acetoacetate + CoA <=> AMP + Diphosphate + Acetoacetyl-CoA (R01357, EC 6.2.1.16). Catalysed by acetoacetyl-CoA synthetase: HYG77_32490.
- Succinate <=> Fumarate. Quinone + Succinate <=> Hydroquinone + Fumarate (R02164, EC 1.3.5.1). Catalysed by succinate dehydrogenase flavoprotein subunit: HYG77_27555.
- Pyruvate => (S)-2-Acetolactate. (S)-2-Acetolactate + CO2 <=> 2 Pyruvate (R00226, EC 2.2.1.6). Catalysed by acetolactate synthase I/III small subunit: ilvN (HYG77_28735).
- Pyruvate => Acetyl-CoA. 2 Reduced ferredoxin + Acetyl-CoA + CO2 + 2 H+ <=> 2 Oxidized ferredoxin + Pyruvate + CoA (R01196, EC 1.2.7.11). Catalysed by 2-oxoglutarate/2-oxoacid ferredoxin oxidoreductase subunit beta: HYG77_19205.
- Butanal => Butanoyl-CoA. Butanal + CoA + NAD+ <=> Butanoyl-CoA + NADH + H+ (R01172, EC 1.2.1.10). Catalysed by acetaldehyde dehydrogenase: HYG77_11800, HYG77_18370.
- Crotonoyl-CoA <=> (S)-3-Hydroxybutanoyl-CoA. (S)-3-Hydroxybutanoyl-CoA <=> Crotonoyl-CoA + H2O (R03026, EC 4.2.1.17). Catalysed by enoyl-CoA hydratase: HYG77_10695, HYG77_13605, HYG77_18225, HYG77_21810.
- Butane => 1-Butanol. Butane + NADH + H+ + Oxygen <=> 1-Butanol + NAD+ + H2O (R11448, EC 1.14.13.230). Catalysed by butane monooxygenase alpha subunit: HYG77_36175; butane monooxygenase regulatory protein: HYG77_36185.
